Model Exported from COBRA Toolbox (hongzhonglu/yeast_GEM_multi_omics_analysis): Vitamin b6 metabolism
Organism: Saccharomyces cerevisiae S288C
6 reactions and 2 genes.

1. pyridoxamine 5'-phosphate oxidase
   H2O + oxygen + pyridoxamine 5'-phosphate → ammonium + hydrogen peroxide + pyridoxal 5'-phosphate  (cytoplasm)
   Genes: PDX3

2. pyridoxine 5'-phosphate oxidase
   oxygen + pyridoxine 5'-phosphate → hydrogen peroxide + pyridoxal 5'-phosphate  (cytoplasm)
   Genes: PDX3
   Note: rxnDirection curated (PR #227)

3. pyridoxine oxidase
   oxygen + pyridoxine → hydrogen peroxide + pyridoxal  (cytoplasm)
   Genes: PDX3

4. pyridoxal oxidase
   ammonium + 2 H2O + 0.5 oxygen + pyridoxal → 2 hydrogen peroxide + pyridoxamine  (cytoplasm)
   Genes: PDX3

5. Pyridoxine:NADP+ 4-oxidoreductase
   NADP(+) + pyridoxine ⇌ H+ + NADPH + pyridoxal  (cytoplasm)
   Genes: YPR127W
   Note: added after new annotation (PR #142)

6. pyridoxamine phosphatase
   H2O + pyridoxamine 5'-phosphate → phosphate + pyridoxamine  (cytoplasm)